Arabidopsis (sysbiolux/ISB705MetabolicNetworkModeling): Pyrimidine metabolism
Organism: Arabidopsis thaliana
31 reactions and 16 genes.
The model file names no subsystems; reactions are grouped by the subsystem or pathway that their identifiers have in BiGG, VMH, KEGG or MetaCyc, so a group may be only a fragment of its pathway.

1. ATP:CDP phosphotransferase
   H+ + ADP + CTP <=> ATP + CDP  (cytoplasm)
   Genes: AT4G23900 or NDPK2 [AT5G63310]

2. 2'-Deoxycytidine diphosphate:oxidized-thioredoxin 2'-oxidoreductase
   CDP + Thioredoxin <=> H2O + dCDP + Thioredoxin disulfide  (cytoplasm)
   Genes: RNR1 [AT2G21790] and RNR2A [AT3G23580] and TSO2 [AT3G27060]

3. NADPH:oxidized-thioredoxin oxidoreductase
   H+ + NADPH + Thioredoxin disulfide <=> NADP+ + Thioredoxin  (cytoplasm)
   Genes: NTRB [AT4G35460]

4. 2'-Deoxyuridine 5'-diphosphate:oxidized-thioredoxin
   UDP + Thioredoxin <=> H2O + Thioredoxin disulfide + dUDP  (cytoplasm)
   Genes: RNR1 [AT2G21790] and RNR2A [AT3G23580] and TSO2 [AT3G27060]

5. ATP:dUMP phosphotransferase
   H+ + ADP + dUDP <=> ATP + dUMP  (cytoplasm)

6. dCMP aminohydrolase
   H2O + H+ + dCMP <=> NH3 + dUMP  (cytoplasm)
   Genes: AT3G48540

7. 5,10-Methylenetetrahydrofolate:dUMP C-methyltransferase
   Dihydrofolate + dTMP <=> 5,10-Methylenetetrahydrofolate + dUMP  (cytoplasm)
   Genes: THY-1 [AT2G16370]

8. ATP:dUDP phosphotransferase
   H+ + ADP + dUTP <=> ATP + dUDP  (cytoplasm)
   Genes: AT4G23900 or NDPK2 [AT5G63310]

9. ATP:dCMP phosphotransferase
   H+ + ADP + dCDP <=> ATP + dCMP  (cytoplasm)
   Genes: PYR6 [AT5G26667]

10. 2'-Deoxycytidine 5'-monophosphate phosphohydrolase
   H2O + dCMP <=> Orthophosphate + Deoxycytidine  (cytoplasm)
   Genes: AT1G72880 and AT4G14930

11. ATP:deoxycitidine 5'-phosphotransferase
   2 H+ + ADP + dCMP <=> ATP + Deoxycytidine  (cytoplasm)

12. Deoxycytidine aminohydrolase
   NH3 + Deoxyuridine <=> H2O + Deoxycytidine  (cytoplasm)

13. ATP:dCDP phosphotransferase
   H+ + ADP + dCTP <=> ATP + dCDP  (cytoplasm)
   Genes: AT4G23900 or NDPK2 [AT5G63310]

14. dCTP:uridine 5'-phosphotransferase
   Uridine + dCTP <=> H+ + UMP + dCDP  (cytoplasm)

15. Uridine triphosphate pyrophosphohydrolase
   H+ + Diphosphate + UMP <=> H2O + UTP  (cytoplasm)
   Genes: AT4G13720

16. dCTP:cytidine 5'-phosphotransferase
   Cytidine + dCTP <=> H+ + dCDP + CMP  (cytoplasm)

17. hydrogen-carbonate:L-glutamine amido-ligase (ADP-forming,
   H2O + 2 ATP + L-Glutamine + HCO3- <=> 4 H+ + 2 ADP + Orthophosphate + L-Glutamate + Carbamoyl phosphate  (mitochondrion)
   Genes: CARA [AT3G27740]

18. N-Carbamoyl-beta-alanine amidohydrolase
   CO2 + beta-Alanine + NH3 <=> H2O + 3-Ureidopropionate  (cytoplasm)
   Genes: BETA-UP [AT5G64370]

19. 5,6-Dihydrouracil amidohydrolase
   H+ + 3-Ureidopropionate <=> H2O + 5,6-Dihydrouracil  (cytoplasm)
   Genes: PYD2 [AT5G12200]

20. 5,6-Dihydrouracil:NADP+ oxidoreductase
   H+ + NADPH + Uracil <=> NADP+ + 5,6-Dihydrouracil  (cytoplasm)

21. 5,6-Dihydrothymine:NADP+ oxidoreductase
   H+ + NADPH + Thymine <=> NADP+ + 5,6-Dihydrothymine  (cytoplasm)

22. 5,6-Dihydrothymine amidohydrolase
   H+ + 3-Ureidoisobutyrate <=> H2O + 5,6-Dihydrothymine  (cytoplasm)
   Genes: PYD2 [AT5G12200]

23. (S)-Dihydroorotate:oxygen oxidoreductase
   H2O2 + Orotate <=> Oxygen + (S)-Dihydroorotate  (cytoplasm)

24. dTDP phosphohydrolase
   H+ + Orthophosphate + dTMP <=> H2O + dTDP  (cytoplasm)

25. ATP:dTDP phosphotransferase
   H+ + ADP + dTTP <=> ATP + dTDP  (cytoplasm)
   Genes: AT4G23900 or NDPK2 [AT5G63310]

26. Cytidine:orthophosphate alpha-D-ribosyltransferase
   alpha-D-Ribose 1-phosphate + Cytosine <=> Orthophosphate + Cytidine  (cytoplasm)

27. Cytidine aminohydrolase
   NH3 + Uridine <=> H2O + Cytidine  (cytoplasm)
   Genes: CDA1 [AT2G19570]

28. 3-Ureidoisobutyrate amidohydrolase
   H2O + 3-Ureidoisobutyrate <=> CO2 + NH3 + 3-Aminoisobutyric acid  (cytoplasm)
   Genes: BETA-UP [AT5G64370]

29. deoxyuridine:orthophosphate 2-deoxy-D-ribosyltransferase;
   Orthophosphate + Deoxyuridine <=> Uracil + 2-Deoxy-D-ribose 1-phosphate  (cytoplasm)

30. Uridine:phosphate alpha-D-ribosyltransferase
   Uracil + alpha-D-Ribose 1-phosphate <=> Orthophosphate + Uridine  (cytoplasm)

31. uracil hydro-lyase (adding D-ribose
   Uracil + D-Ribose 5-phosphate <=> H2O + Pseudouridine 5'-phosphate  (cytoplasm)